Vitamin B2 metabolism in Butyricimonas virosa DSM 23226
Subsystem of AGORA 1.03 Butyricimonas virosa DSM 23226, a genome-scale metabolic model of Butyricimonas virosa DSM 23226. It holds 13 reactions and 12 genes.

1. 3,4-Dihydroxy-2-butanone-4-phosphate synthase, EC 4.1.99.12
   D-ribulose 5-phosphate(2-) => 3,4-dihydroxy-2-butanone 4-phosphate + Formate + proton  (cytosol)
   Genes: g.207074.CDS.3676 and g.207074.CDS.3676

2. riboflavin synthase, EC 2.5.1.78, 2.5.1.9
   4-(1-D-Ribitylamino)-5-aminouracil + 3,4-dihydroxy-2-butanone 4-phosphate => 6,7-Dimethyl-8-(1-D-ribityl)lumazine + 2 Water + hydrogenphosphate  (cytosol)
   Genes: g.207074.CDS.3867

3. riboflavin synthase, EC 2.5.1.9
   2 6,7-Dimethyl-8-(1-D-ribityl)lumazine => 4-(1-D-Ribitylamino)-5-aminouracil + Riboflavin  (cytosol)
   Genes: g.207074.CDS.2944

4. flavin reductase (NAD), EC 1.5.1.36, 1.5.1.41
   proton + Nicotinamide adenine dinucleotide - reduced + Riboflavin => Nicotinamide adenine dinucleotide + Reduced riboflavin  (cytosol)
   Genes: g.207074.CDS.805

5. Riboflavin Kinase, EC 2.7.1.26
   ATP + Riboflavin => ADP + FMN + proton  (cytosol)
   Genes: g.207074.CDS.1018 and g.207074.CDS.1018

6. FMN Adenylyltransferase, EC 2.7.7.2
   ATP + FMN + proton => Flavin adenine dinucleotide oxidized + Diphosphate  (cytosol)
   Genes: g.207074.CDS.1018 and g.207074.CDS.1018

7. Ferroxidase, EC 1.16.3.1
   4 Fe2+ + 4 proton + O2 => 4 Fe3+ + 2 Water  (cytosol)
   Genes: g.207074.CDS.2306 or g.207074.CDS.3061

8. GTP cyclohydrolase II
   GTP + 3 Water => 2,5-Diamino-6-hydroxy-4-(5-phosphoribosylamino)-pyrimidine + Formate + 2 proton + Diphosphate  (cytosol)
   Genes: g.207074.CDS.3676

9. diaminohydroxyphosphoribosylaminopyrimidine deaminase
   2,5-Diamino-6-hydroxy-4-(5-phosphoribosylamino)-pyrimidine + Water + proton => 5-Amino-6-(5-phosphoribosylamino)uracil + Ammonium  (cytosol)
   Genes: (g.207074.CDS.3208 and g.207074.CDS.3208) or g.207074.CDS.2884

10. 5-amino-6-(5-phosphoribosylamino)uracil reductase, EC 1.1.1.193
   5-Amino-6-(5-phosphoribosylamino)uracil + proton + Nicotinamide adenine dinucleotide phosphate - reduced => 5-Amino-6-(5-phosphoribitylamino)uracil + Nicotinamide adenine dinucleotide phosphate  (cytosol)
   Genes: g.207074.CDS.3208 or g.207074.CDS.3208

11. pyrimidine phosphatase, EC 3.1.3.-, 3.1.3.104
   5-Amino-6-(5-phosphoribitylamino)uracil + Water => 4-(1-D-Ribitylamino)-5-aminouracil + hydrogenphosphate  (cytosol)
   Genes: unknown gene

12. GTP diphosphokinase, EC 2.7.6.5
   ATP + GTP => AMP + Guanosine 3-diphosphate 5-triphosphate + proton  (cytosol)
   Genes: g.207074.CDS.750 or g.207074.CDS.2094

13. 5-Nucleotidase (dTMP), EC 3.1.3.35, 3.1.3.5, 3.1.3.89
   Water + NMN => hydrogenphosphate + N-Ribosylnicotinamide  (cytosol)
   Genes: g.207074.CDS.3862